# Oxidative phosphorylation - Enterobacter sp. N18-03635
KEGG pathway enb00190
Organism: Enterobacter sp. N18-03635 (Prokaryotes > Bacteria > Enterobacteria > Enterobacter)
Derived from the reference map by orthology, which does not show that the pathway is active here.
Class: Metabolism > Energy metabolism

Reactions:
  Succinate + Quinone => Fumarate + Hydroquinone. Quinone + Succinate <=> Hydroquinone + Fumarate (R02164, EC 1.3.5.1). Catalysed by succinate dehydrogenase flavoprotein subunit: ELK40_06930; succinate dehydrogenase iron-sulfur subunit: ELK40_06935; succinate dehydrogenase cytochrome b subunit: ELK40_06920; succinate dehydrogenase membrane anchor subunit: ELK40_06925; succinate dehydrogenase flavoprotein subunit: ELK40_02730; succinate dehydrogenase iron-sulfur subunit: ELK40_02725; succinate dehydrogenase subunit C: frdC (ELK40_02720); succinate dehydrogenase subunit D: frdD (ELK40_02715).
  Ubiquinone + NADH + H+ => Ubiquinol + NAD+. Ubiquinone + NADH + H+ + 4 H+ <=> Ubiquinol + NAD+ + 4 H+ (R11945, EC 7.1.1.2). Catalysed by NADH-quinone oxidoreductase subunit A: ELK40_15870; NADH-quinone oxidoreductase subunit B: ELK40_15865; NADH-quinone oxidoreductase subunit E: nuoE (ELK40_15855); NADH-quinone oxidoreductase subunit F: nuoF (ELK40_15850); NADH-quinone oxidoreductase subunit G: nuoG (ELK40_15845); NADH-quinone oxidoreductase subunit H: nuoH (ELK40_15840); NADH-quinone oxidoreductase subunit I: nuoI (ELK40_15835); NADH-quinone oxidoreductase subunit J: ELK40_15830; NADH-quinone oxidoreductase subunit K: nuoK (ELK40_15825); NADH-quinone oxidoreductase subunit L: ELK40_15820; NADH-quinone oxidoreductase subunit M: ELK40_15815; NADH-quinone oxidoreductase subunit N: nuoN (ELK40_15810); NADH-quinone oxidoreductase subunit C/D: ELK40_15860.

Other genes on the map:
  ELK40_09020: NAD(P)/FAD-dependent oxidoreductase [K03885; EC 1.6.5.9]
  ELK40_05505: protoheme IX farnesyltransferase [K02257; EC 2.5.1.141]
  ELK40_05510: cytochrome o ubiquinol oxidase subunit IV [K02300]
  ELK40_05515: cytochrome o ubiquinol oxidase subunit III [K02299]
  ELK40_05520: cytochrome o ubiquinol oxidase subunit I [K02298; EC 7.1.1.3]
  ELK40_05525: cytochrome o ubiquinol oxidase subunit II [K02297; EC 7.1.1.3]
  cydA (ELK40_06960): cytochrome bd-I ubiquinol oxidase subunit CydA [K00425; EC 7.1.1.7]
  ELK40_11110: cytochrome ubiquinol oxidase subunit I [K00425; EC 7.1.1.7]
  ELK40_12185: cytochrome ubiquinol oxidase subunit I [K00425; EC 7.1.1.7]
  ELK40_06965: cytochrome d ubiquinol oxidase subunit II [K00426; EC 7.1.1.7]
  cydB (ELK40_11105): cytochrome d ubiquinol oxidase subunit II [K00426; EC 7.1.1.7]
  cydB (ELK40_12190): cytochrome d ubiquinol oxidase subunit II [K00426; EC 7.1.1.7]
  cydX (ELK40_06970): cytochrome bd-I oxidase subunit CydX [K00424; EC 7.1.1.7]
  atpA (ELK40_22540): F0F1 ATP synthase subunit alpha [K02111; EC 7.1.2.2, 7.2.2.1]
  atpD (ELK40_22550): F0F1 ATP synthase subunit beta [K02112; EC 7.1.2.2, 7.2.2.1]
  ELK40_22545: F0F1 ATP synthase subunit gamma [K02115]
  ELK40_22535: F0F1 ATP synthase subunit delta [K02113]
  ELK40_22555: F0F1 ATP synthase subunit epsilon [K02114]
  ELK40_22520: F0F1 ATP synthase subunit A [K02108]
  ELK40_22530: F0F1 ATP synthase subunit B [K02109]
  ELK40_22525: F0F1 ATP synthase subunit C [K02110]
  ELK40_03005: inorganic diphosphatase [K01507; EC 3.6.1.1]
  ppk1 (ELK40_16710): polyphosphate kinase 1 [K00937; EC 2.7.4.1]
  ppk2 (ELK40_11875): polyphosphate kinase 2 [K22468; EC 2.7.4.34]

Compounds on the reference map, across all species:
H2O; ATP; NAD+; NADH; Oxygen; ADP; Orthophosphate; Diphosphate; Succinate; H+; Fumarate; Triphosphate

Modules complete in this genome:
  Fumarate reductase, prokaryotes (M00150)
  Cytochrome bd ubiquinol oxidase (M00153)
  NADH:quinone oxidoreductase, prokaryotes (M00144)
  Succinate dehydrogenase, prokaryotes (M00149)
  Cytochrome o ubiquinol oxidase (M00417)
  F-type ATPase, prokaryotes and chloroplasts (M00157)
